Xenobiotics metabolism in Salmonella enterica subsp enterica serovar Agona str 05 O 06
Subsystem of AGORA2 Salmonella enterica subsp enterica serovar Agona str 05 O 06, a genome-scale metabolic model of Salmonella enterica subsp enterica serovar Agona str 05 O 06, version 2.01. It holds 45 reactions and 41 genes.

1. alcophosphamide:NAD+ oxidoreductase (APOR)
   Aldophosphamide + H+ + NADH <=> Alcophosphamide + NAD+  (cytosol)
   Genes: WP_000152567.1 or SA05_RS15610 or SA05_RS14690 or WP_000864936.1 or SA05_RS25105

2. 2-carboxybenzaldehyde dehydrogenase (CBZALDDH)
   H2O + NAD+ + o-Formylbenzoic acid <=> 2 H+ + NADH + Phthalate  (cytosol)
   Genes: SA05_RS11035 or WP_001289141.1 or WP_000799940.1

3. 2-Hydroxy-6-oxo-6-(2-carboxyphenyl)-hexa-2,4-dienoate hydrolase (HOHDNTH)
   2-Hydroxy-6-oxo-6-(2-carboxyphenyl)-hexa-2,4-dienoate + H2O <=> H+ + 2-Oxopent-4-enoate + Phthalate  (cytosol)
   Genes: SA05_RS17015 or WP_001098923.1

4. 2-Hydroxy-6-oxo-(2-aminophenyl)-hexa-2,4-dienoate benzoylhydrolase (HOAPHDBH)
   2-Hydroxy-6-oxo-(2-aminophenyl)-hexa-2,4-dienoate + H2O <=> anthranilate + H+ + 2-Oxopent-4-enoate  (cytosol)
   Genes: SA05_RS17015 or WP_001098923.1

5. 2-Hydroxy-6-oxo-octa-2,4-dienoate acylhydrolase (HOODAH)
   2-Hydroxy-6-oxo-octa-2,4-dienoate + H2O <=> H+ + 2-Oxopent-4-enoate + Propionate  (cytosol)
   Genes: WP_001098923.1 or SA05_RS17015

6. Cyclohexylamine:oxygen oxidoreductase (deaminating) (CHAOR)
   Cyclohexylamine + H2O + O2 => Cyclohexanone + Hydrogen peroxide + Ammonium  (cytosol)
   Genes: WP_000989185.1 or SA05_RS27080

7. cyclohexane-1,2-dione acylhydrolase (decyclizing) (CHDAH)
   6-Oxohexanoate + H+ <=> Cyclohexan-1,2-dione + H2O  (cytosol)
   Genes: SA05_RS22010

8. Cyanohydrin benzaldehyde-lyase (CHNZALDL)
   Cyanohydrin <=> hydrogen cyanide + Ketone  (cytosol)
   Genes: WP_001186148.1

9. cis-2-Chloro-4-carboxymethylenebut-2-en-1,4-olide cis-trans-isomerase (CLCMBCT)
   cis-2-Chlorodienelactone <=> trans-2-Chlorodienelactone  (cytosol)
   Genes: SA05_RS22005

10. cis-3-Chloro-2-propene-1-ol:NAD+ oxidoreductase (CLPOR)
   cis-3-Chloro-2-propene-1-ol + NAD+ <=> cis-3-Chloroallyl aldehyde + H+ + NADH  (cytosol)
   Genes: SA05_RS15610 or WP_000152567.1 or SA05_RS14690 or WP_000864936.1 or SA05_RS25105

11. Cephalosporin-C acetylhdrolase (CSPRNAH)
   Cephalosporin C + H2O <=> Acetate + Deacetylcephalosporin C + H+  (cytosol)
   Genes: WP_000213959.1

12. 2,2-Dialkylglycine carboxylyase(amino-transferring) (DAGCL)
   2,2-Dialkylglycine + 2 H+ + Pyruvate <=> L-alanine + CO2 + Dialkyl ketone  (cytosol)
   Genes: WP_000780210.1

13. Malonyl-CoA:3,4-dichloroaniline N-malonyltransferase (DCAMT)
   3,4-Dichloroaniline + Malonyl-CoA <=> N-(3,4-Dichlorophenyl)-malonamate + CoA  (cytosol)
   Genes: WP_000200329.1 or SA05_RS15530

14. Dichloromethane chloride-lyase (chloride-hydrolysing) (DCMTHCL)
   Dichloromethane + H2O <=> 2 Hydrochloric Acid + formaldehyde  (cytosol)
   Genes: WP_000281716.1 or SA05_RS24505 or SA05_RS19295

15. formaldehyde:NAD+ oxidoreductase (mycothiol-formylating) (FALDOR)
   formaldehyde + Mycothiol + NAD+ <=> H+ + NADH + S-Formylmycothiol  (cytosol)
   Genes: SA05_RS11035 or WP_001289141.1 or WP_000799940.1

16. 5,6-dihydro-5-fluorouracil amidohydrolase (DHFUAH)
   5,6-Dihydro-5-fluorouracil + H2O <=> alpha-Fluoro-beta-ureidopropionic acid + H+  (cytosol)
   Genes: SA05_RS24755

17. 5-deoxy-5-fluorocytidine aminohydrolase (DOFCAH)
   5-Deoxy-5-fluorocytidine + H2O + H+ <=> 5-Deoxy-5-fluorouridine + Ammonium  (cytosol)
   Genes: SA05_RS14370

18. N-Formimino-L-aspartate iminohydrolase (FASPIH)
   H2O + N-Formimino-L-aspartate <=> N-Formyl-L-aspartate + Ammonium  (cytosol)
   Genes: SA05_RS14445

19. ATP:5-fluorodeoxyuridine 5-phosphotransferase (FDOUPT)
   5-Fluorodeoxyuridine + ATP <=> 5-Fluorodeoxyuridine monophosphate + ADP  (cytosol)
   Genes: WP_001173663.1

20. fluoroacetaldehyde:L-threonine aldehydetransferase (FLAALDAT)
   Fluoroacetaldehyde + L-threonine <=> 4-Fluoro-L-threonine + Acetaldehyde  (cytosol)
   Genes: WP_000588965.1

21. ATP:5-fluorouridine 5-phosphotransferase (FUDNPT)
   5-Fluorouridine + ATP <=> 5-Fluorouridine monophosphate + ADP  (cytosol)
   Genes: SA05_RS07970 or WP_000806795.1

22. 5-fluorouridine monophosphate:diphosphate phospho-alpha-D-ribosyl-transferase (FUMNPRT)
   5-Fluorouracil + H+ + 5-Phospho-alpha-D-ribose 1-diphosphate <=> 5-Fluorouridine monophosphate + Diphosphate  (cytosol)
   Genes: SA05_RS17590 or WP_000334205.1

23. ATP:guanidinoethyyl-methyl-phosphate phosphotransferase (GEMPPT)
   ATP + Guanidinoethyl methyl phosphate <=> ADP + H+ + N-Phosphoguanidinoethyl methyl phosphate  (cytosol)
   Genes: SA05_RS12340 or WP_000529555.1

24. Trichloroethanol:NAD+ Oxidoreductase (HMR_7038), EC 1.1.1.1
   Chloral Hydrate + H+ + NADH => Trichloroethanol + H2O + NAD+  (cytosol)
   Genes: SA05_RS25105 or WP_000864936.1 or WP_000152567.1 or SA05_RS15610 or SA05_RS14690

25. 4-Hydroxymethylsalicylaldehyde: NAD+ Oxidoreductase (HMSALDOR)
   2-Hydroxy-4-hydroxymethyl-benzaldehyde + H2O + NAD+ <=> 4-Hydroxymethylsalicylate + 2 H+ + NADH  (cytosol)
   Genes: WP_000799940.1 or WP_001289141.1 or SA05_RS11035

26. 1-Hydroxy-2-naphthaldehyde: NAD+ Oxidoreductase (HNALDOR)
   1-Hydroxy-2-naphthaldehyde + H2O + NAD+ <=> 1-Hydroxy-2-naphthoate + 2 H+ + NADH  (cytosol)
   Genes: WP_001289141.1 or WP_000799940.1 or SA05_RS11035

27. 2-hydroxy-6-oxocyclohexane-1-carbonyl-CoA hydrolase (decyclizing) (HOCHCCOAH)
   6-Oxo-2-hydroxycyclohexane-1-carboxyl-CoA + H2O <=> 3-Hydroxypimelyl-CoA + H+  (cytosol)
   Genes: WP_000425488.1 or SA05_RS22095

28. 6-oxocyclohex-1-ene-1-carbonyl-CoA hydrolase (decyclizing) (OCHCCOAH)
   6-Ketoxycyclohex-1-ene-1-carboxyl-CoA + 2 H2O <=> 3-Hydroxypimelyl-CoA + H+  (cytosol)
   Genes: SA05_RS17015 or WP_001098923.1

29. 4-hydroxy-5-phenyltetrahydro-1,3-oxazin-2-one:NAD+ oxidoreductase (HPTHOOR)
   4-Hydroxy-5-phenyltetrahydro-1,3-oxazin-2-one + NAD+ <=> 5-Phenyl-1,3-oxazinane-2,4-dione + H+ + NADH  (cytosol)
   Genes: SA05_RS25105 or WP_000864936.1 or WP_000152567.1 or SA05_RS14690 or SA05_RS15610

30. 3-Isopropylbut-3-enoyl-CoA thioesterase (IPBET)
   3-Isopropylbut-3-enoyl-CoA + H2O <=> 3-Isopropylbut-3-enoic acid + CoA + 2 H+  (cytosol)
   Genes: WP_000425488.1 or SA05_RS22095

31. 4-Isopropenyl-2-oxy-cyclohexanecarboxyl-CoA Hydrolase (IPOCHCCOAH)
   4-Isopropenyl-2-ketocyclohexane-1-carboxyl-CoA + H2O <=> 3-Isopropenylpimelyl-CoA + H+  (cytosol)
   Genes: WP_001098923.1 or SA05_RS17015

32. 2-Ketocyclohexane-1-carboxyl-CoA Hydrolase (KCHCCOAH)
   2-Oxocyclohexane-1-carbonyl-CoA + H2O <=> 2 H+ + Pimeloyl-CoA  (cytosol)
   Genes: WP_000425488.1 or SA05_RS22095

33. ATP:5-methyldeoxycytidine-5-phosphate phosphotransferase (MDOCPPT)
   ATP + Deoxy-5-methylcytidylate <=> 5-Methyldeoxycytidine diphosphate + ADP  (cytosol)
   Genes: WP_000224567.1

34. 3-Methylsalicylaldehyde: NAD+ Oxidoreductase (MSALDOR)
   H2O + 2-Hydroxy-3-methylbenzaldehyde + NAD+ <=> 3-Methylsalicylate + 2 H+ + NADH  (cytosol)
   Genes: SA05_RS11035 or WP_000799940.1 or WP_001289141.1

35. 1-Naphthaldehyde: NAD+ Oxidoreductase (NPTHALDOR)
   1-Naphthaldehyde + H2O + NAD+ <=> alpha-Naphthoic acid + 2 H+ + NADH  (cytosol)
   Genes: WP_000799940.1 or WP_001289141.1 or SA05_RS11035

36. 2-Naphthaldehyde: NAD+ Oxidoreductase (NPTHLTOR)
   2-Naphthaldehyde + H2O + NAD+ <=> beta-Naphthoic acid + 2 H+ + NADH  (cytosol)
   Genes: WP_001289141.1 or WP_000799940.1 or SA05_RS11035

37. 6-Oxo-2-hydroxy-7-(4-chlorophenyl)-3,8,8-trichloroocta-2E,4E,7E-trienoate hydrolase (OHTCOTH)
   6-Oxo-2-hydroxy-7-(4-chlorophenyl)-3,8,8-trichloroocta-2E,4E,7E- trienoate + H2O <=> 2-(4-Chlorophenyl)-3,3-dichloropropenoate + H+ + 2-Hydroxy-3-chloropenta-2,4-dienoate  (cytosol)
   Genes: WP_001098923.1 or SA05_RS17015

38. Penicillin hydrolase (PCNH)
   H2O + Penicillin <=> H+ + Penicilloic acid  (cytosol)
   Genes: SA05_RS24755

39. Penicillin G Hydrolase (PNCLNH)
   H2O + Penicillin G => Benzylpenicilloic acid + H+  (cytosol)
   Genes: SA05_RS24755

40. Paraoxon Hydrolase (POXNH)
   H2O + Paraoxon <=> 4-nitrophenolate + Diethylphosphoric acid + H+  (cytosol)
   Genes: WP_001079739.1 or SA05_RS22835

41. Parathion Hydrolase (PTHNH)
   H2O + Parathion <=> 4-nitrophenolate + Diethylthiophosphoric acid + H+  (cytosol)
   Genes: SA05_RS22835 or WP_001079739.1

42. 2-phenyl-1,3-propanediol monocarbamate:NAD+ oxidoreductase (PPDMCOR)
   2-Phenyl-1,3-propanediol monocarbamate + NAD+ <=> 3-Carbamoyl-2-phenylpropionaldehyde + H+ + NADH  (cytosol)
   Genes: SA05_RS25105 or SA05_RS14690 or WP_000152567.1 or SA05_RS15610 or WP_000864936.1

43. trans-3-Chloro-2-propene-1-ol:NAD+ oxidoreductase (TCLPOR)
   NAD+ + trans-3-Chloro-2-propene-1-ol <=> H+ + NADH + trans-3-Chloroallyl aldehyde  (cytosol)
   Genes: WP_000864936.1 or WP_000152567.1 or SA05_RS15610 or SA05_RS14690 or SA05_RS25105

44. 6-thioinosine 5-monophosphate:NAD+ oxidoreductase (TIMNPOR)
   6-Thioinosine 5-monophosphate + H2O + NAD+ <=> 6-Thioxanthine 5-monophosphate + H+ + NADH  (cytosol)
   Genes: WP_000944174.1

45. ATP:viomycin O-phosphotransferase (VMCNPT)
   ATP + Viomycin <=> ADP + H+ + O-Phosphoviomycin  (cytosol)
   Genes: WP_000002900.1 or SA05_RS18600

Genes: WP_000152567.1, SA05_RS15610, SA05_RS14690, WP_000864936.1, SA05_RS25105, SA05_RS11035, WP_001289141.1, WP_000799940.1, WP_000989185.1, SA05_RS27080, SA05_RS22010, WP_001186148.1, SA05_RS22005, WP_000213959.1, WP_000780210.1, WP_000200329.1, SA05_RS15530, WP_000281716.1, SA05_RS24505, SA05_RS19295, SA05_RS24755, SA05_RS14370, SA05_RS14445, WP_001173663.1, WP_000588965.1, SA05_RS07970, WP_000806795.1, SA05_RS17590, WP_000334205.1, SA05_RS12340, WP_000529555.1, SA05_RS17015, WP_001098923.1, WP_000425488.1, SA05_RS22095, WP_000224567.1, WP_001079739.1, SA05_RS22835, WP_000944174.1, WP_000002900.1, SA05_RS18600